Phenylalanine metabolism in Staphylococcus aureus subsp aureus IS 250
Subsystem of AGORA2 Staphylococcus aureus subsp aureus IS 250, a genome-scale metabolic model of Staphylococcus aureus subsp aureus IS 250, version 2.01. It holds 11 reactions and 10 genes.

- D-Erythrose 4-phosphate + H2O + Phosphoenolpyruvate -> 2-Dehydro-3-deoxy-D-arabino-heptonate 7-phosphate + phosphate in the cytosol. 3-deoxy-D-arabino-heptulosonate 7-phosphate synthetase (EC 4.1.2.15), encoded by IS250_RS04960 and unknown genes. MetaNetX MNXR1486.
- 2-Dehydro-3-deoxy-D-arabino-heptonate 7-phosphate -> 3-Dehydroquinate + phosphate in the cytosol. 3-dehydroquinate synthase (EC 4.2.3.4), encoded by IS250_RS04185. MetaNetX MNXR1594.
- 3-Dehydroquinate -> 3-Dehydroshikimate + H2O in the cytosol. 3-dehydroquinate dehydratase, irreversible (EC 4.2.1.10), encoded by IS250_RS01485. MetaNetX MNXR55233.
- 3-Dehydroshikimate + H+ + NADPH <-> NADP+ + Shikimate in the cytosol. shikimate dehydrogenase (EC 1.1.1.25), encoded by IS250_RS03615. MetaNetX MNXR55917.
- ATP + Shikimate -> ADP + H+ + Shikimate 5-phosphate in the cytosol. shikimate kinase (EC 2.7.1.71), encoded by 904789.3.1625_1.peg. MetaNetX MNXR4842.
- Phosphoenolpyruvate + Shikimate 5-phosphate <-> 5-O-(1-Carboxyvinyl)-3-phosphoshikimate + phosphate in the cytosol. 3-phosphoshikimate 1-carboxyvinyltransferase (EC 2.5.1.19), encoded by 904789.3.1558_6.peg. MetaNetX MNXR4464.
- 5-O-(1-Carboxyvinyl)-3-phosphoshikimate -> chorismate + phosphate in the cytosol. chorismate synthase (EC 4.2.3.5), encoded by 904789.3.1560.peg. MetaNetX MNXR1160.
- chorismate -> Prephenate in the cytosol. chorismate mutase (EC 5.4.99.5), encoded by 904789.3.1382_10.peg. MetaNetX MNXR1159.
- L-Arogenate + Oxaloacetate <-> L-aspartate + Prephenate in the cytosol. L-arogenate:2-oxoglutarate aminotransferase (EC 2.6.1.57), encoded by 904789.3.1008_21.peg. MetaNetX MNXR8691.
- H+ + Prephenate -> CO2 + H2O + keto-phenylpyruvate in the cytosol. prephenate dehydratase (EC 4.2.1.51), encoded by 904789.3.989_13.peg. MetaNetX MNXR4404.
- 2-Oxoglutarate + L-phenylalanine <-> L-glutamate + keto-phenylpyruvate in the cytosol. Phenylalanine Transaminase (EC 2.6.1.1, 2.6.1.42, 2.6.1.5, 2.6.1.57, 2.6.1.58, 2.6.1.9), encoded by 904789.3.1008_21.peg. Rhea 25155; KEGG R00694; MetaNetX MNXR102631.